A KEGG organism pathway
Organism: Erythrobacter sp. JK5 (Prokaryotes > Bacteria > Alphaproteobacteria > Erythrobacter)
Projected from a reference pathway through KEGG orthologs, so not all of it need apply to this organism.

Genes:
- KDC96_09845: 16S ribosomal RNA [K01977]
- rrf (KDC96_09825): (GenBank) 5S ribosomal RNA [K01985]
- rpsA (KDC96_03535): (GenBank) 30S ribosomal protein S1 [K02945]
- rpsB (KDC96_07300): (GenBank) 30S ribosomal protein S2 [K02967]
- rpsC (KDC96_02930): (GenBank) 30S ribosomal protein S3 [K02982]
- rpsD (KDC96_05415): (GenBank) 30S ribosomal protein S4 [K02986]
- rpsE (KDC96_02985): (GenBank) 30S ribosomal protein S5 [K02988]
- rpsF (KDC96_03690): (GenBank) 30S ribosomal protein S6 [K02990]
- rpsG (KDC96_02880): (GenBank) 30S ribosomal protein S7 [K02992]
- rpsH (KDC96_02970): (GenBank) 30S ribosomal protein S8 [K02994]
- rpsI (KDC96_12835): (GenBank) 30S ribosomal protein S9 [K02996]
- rpsJ (KDC96_02895): (GenBank) 30S ribosomal protein S10 [K02946]
- rpsK (KDC96_03020): (GenBank) 30S ribosomal protein S11 [K02948]
- rpsL (KDC96_02875): (GenBank) 30S ribosomal protein S12 [K02950]
- rpsM (KDC96_03015): (GenBank) 30S ribosomal protein S13 [K02952]
- rpsN (KDC96_02965): (GenBank) 30S ribosomal protein S14 [K02954]
- rpsO (KDC96_01445): (GenBank) 30S ribosomal protein S15 [K02956]
- rpsP (KDC96_03575): (GenBank) 30S ribosomal protein S16 [K02959]
- rpsQ (KDC96_02945): (GenBank) 30S ribosomal protein S17 [K02961]
- rpsR (KDC96_03685): (GenBank) 30S ribosomal protein S18 [K02963]
- rpsS (KDC96_02920): (GenBank) 30S ribosomal protein S19 [K02965]
- rpsT (KDC96_15510): (GenBank) 30S ribosomal protein S20 [K02968]
- rpsU (KDC96_09275): (GenBank) 30S ribosomal protein S21 [K02970]
- rplA (KDC96_10310): (GenBank) 50S ribosomal protein L1 [K02863]
- rplB (KDC96_02915): (GenBank) 50S ribosomal protein L2 [K02886]
- rplC (KDC96_02900): (GenBank) 50S ribosomal protein L3 [K02906]
- rplD (KDC96_02905): (GenBank) 50S ribosomal protein L4 [K02926]
- rplE (KDC96_02960): (GenBank) 50S ribosomal protein L5 [K02931]
- rplF (KDC96_02975): (GenBank) 50S ribosomal protein L6 [K02933]
- rplI (KDC96_03680): (GenBank) 50S ribosomal protein L9 [K02939]
- rplJ (KDC96_14580): (GenBank) 50S ribosomal protein L10 [K02864]
- rplK (KDC96_10315): (GenBank) 50S ribosomal protein L11 [K02867]
- rplL (KDC96_14575): (GenBank) 50S ribosomal protein L7/L12 [K02935]
- rplM (KDC96_12830): (GenBank) 50S ribosomal protein L13 [K02871]
- rplN (KDC96_02950): (GenBank) 50S ribosomal protein L14 [K02874]
- rplO (KDC96_02995): (GenBank) 50S ribosomal protein L15 [K02876]
- rplP (KDC96_02935): (GenBank) 50S ribosomal protein L16 [K02878]
- rplQ (KDC96_03030): (GenBank) 50S ribosomal protein L17 [K02879]
- rplR (KDC96_02980): (GenBank) 50S ribosomal protein L18 [K02881]
- rplS (KDC96_03595): (GenBank) 50S ribosomal protein L19 [K02884]
- rplT (KDC96_14080): (GenBank) 50S ribosomal protein L20 [K02887]
- rplU (KDC96_07800): (GenBank) 50S ribosomal protein L21 [K02888]
- rplV (KDC96_02925): (GenBank) 50S ribosomal protein L22 [K02890]
- KDC96_02910: 50S ribosomal protein L23 [K02892]
- rplX (KDC96_02955): (GenBank) 50S ribosomal protein L24 [K02895]
- KDC96_05135: 50S ribosomal protein L25/general stress protein Ctc [K02897]
- rpmA (KDC96_07795): (GenBank) 50S ribosomal protein L27 [K02899]
- rpmB (KDC96_12655): (GenBank) 50S ribosomal protein L28 [K02902]
- rpmC (KDC96_02940): (GenBank) 50S ribosomal protein L29 [K02904]
- rpmD (KDC96_02990): (GenBank) 50S ribosomal protein L30 [K02907]
- rpmE (KDC96_07240): (GenBank) 50S ribosomal protein L31 [K02909]
- rpmF (KDC96_02420): (GenBank) 50S ribosomal protein L32 [K02911]
- rpmG (KDC96_11905): (GenBank) 50S ribosomal protein L33 [K02913]
- rpmH (KDC96_15405): (GenBank) 50S ribosomal protein L34 [K02914]
- rpmI (KDC96_14075): (GenBank) 50S ribosomal protein L35 [K02916]
- ykgO (KDC96_15360): (GenBank) type B 50S ribosomal protein L36 [K02919]

This pathway is Ribosome - Erythrobacter sp. JK5.
KEGG pathway eryt03010
Class: Genetic Information Processing > Translation
